Tepidimicrobiaceae_MAG_01__testmultiplegenomes_RAST_fbamodel_SEED_model (TheMEMOLab/SalmonMicrobialGenomeAtlas_SMGA): Glycine, serine and threonine metabolism
Organism: an organism or community that the file does not name
15 reactions and 16 genes.
The model file names no subsystems; reactions are grouped by the subsystem or pathway that their identifiers have in BiGG, VMH, KEGG or MetaCyc, so a group may be only a fragment of its pathway.

1. ATP:L-aspartate 4-phosphotransferase (rxn00337_c0), EC 2.7.2.4
   ATP + L-Aspartate ⇌ ADP + 4-Phospho-L-aspartate  (cytosol_0)
   Genes: Tepidimicrobiaceae_MAG_01__testmultiplegenomes.RAST.CDS.816

2. L-Aspartate-4-semialdehyde:NADP+ oxidoreductase (phosphorylating) (rxn01643_c0), EC 1.2.1.11
   NADPH + H+ + 4-Phospho-L-aspartate → NADP + Phosphate + L-Aspartate4-semialdehyde  (cytosol_0)
   Genes: Tepidimicrobiaceae_MAG_01__testmultiplegenomes.RAST.CDS.815

3. L-Homoserine:NAD+ oxidoreductase (rxn01301_c0), EC 1.1.1.3
   NAD + L-Homoserine ⇌ NADH + H+ + L-Aspartate4-semialdehyde  (cytosol_0)
   Genes: Tepidimicrobiaceae_MAG_01__testmultiplegenomes.RAST.CDS.786

4. L-Homoserine:NADP+ oxidoreductase (rxn01302_c0), EC 1.1.1.3
   NADP + L-Homoserine ⇌ NADPH + H+ + L-Aspartate4-semialdehyde  (cytosol_0)
   Genes: Tepidimicrobiaceae_MAG_01__testmultiplegenomes.RAST.CDS.786

5. 3-Phospho-D-glycerate:NAD+ 2-oxidoreductase (rxn01101_c0), EC 1.1.1.95
   NAD + 3-Phosphoglycerate ⇌ NADH + H+ + 3-Phosphonooxypyruvate  (cytosol_0)
   Genes: Tepidimicrobiaceae_MAG_01__testmultiplegenomes.RAST.CDS.1267 or Tepidimicrobiaceae_MAG_01__testmultiplegenomes.RAST.CDS.1339

6. L-Threonine:NAD+ oxidoreductase (rxn01068_c0), EC 1.1.1.103
   NAD + L-Threonine ⇌ NADH + H+ + L-2-Amino-acetoacetate  (cytosol_0)
   Genes: Tepidimicrobiaceae_MAG_01__testmultiplegenomes.RAST.CDS.56

7. D-serine ammonia-lyase (rxn00166_c0), EC 4.3.1.18
   D-Serine → NH3 + Pyruvate  (cytosol_0)
   Genes: Tepidimicrobiaceae_MAG_01__testmultiplegenomes.RAST.CDS.1523

8. L threonine acetaldehyde lyase glycine forming (rxn00541_c0), EC 4.1.2.5
   L-Threonine ⇌ Glycine + Acetaldehyde  (cytosol_0)
   Genes: Tepidimicrobiaceae_MAG_01__testmultiplegenomes.RAST.CDS.1606

9. 5,10-Methylenetetrahydrofolate:glycine hydroxymethyltransferase (rxn00692_c0), EC 2.1.2.1
   H2O + Glycine + 5-10-Methylenetetrahydrofolate ⇌ L-Serine + Tetrahydrofolate  (cytosol_0)
   Genes: Tepidimicrobiaceae_MAG_01__testmultiplegenomes.RAST.CDS.1705

10. S aminomethyldihydrolipoylprotein 6S tetrahydrofolate aminomethyltransferase ammonia forming (rxn06600_c0), EC 2.1.2.10
   Tetrahydrofolate + S-Aminomethyldihydrolipoylprotein → NH3 + 5-10-Methylenetetrahydrofolate + Dihydrolipolprotein  (cytosol_0)
   Genes: Tepidimicrobiaceae_MAG_01__testmultiplegenomes.RAST.CDS.1679 and Tepidimicrobiaceae_MAG_01__testmultiplegenomes.RAST.CDS.1678

11. dihydrolipoylprotein:NAD+ oxidoreductase (rxn06493_c0), EC 1.8.1.4
   NAD + Dihydrolipolprotein ⇌ NADH + H+ + Lipoylprotein  (cytosol_0)
   Genes: Tepidimicrobiaceae_MAG_01__testmultiplegenomes.RAST.CDS.1210

12. glycine lipoylprotein oxidoreductase decarboxylating and acceptor aminomethylating (rxn06377_c0), EC 1.4.4.2
   Glycine + H+ + Lipoylprotein → CO2 + S-Aminomethyldihydrolipoylprotein  (cytosol_0)
   Genes: Tepidimicrobiaceae_MAG_01__testmultiplegenomes.RAST.CDS.1209 or (Tepidimicrobiaceae_MAG_01__testmultiplegenomes.RAST.CDS.1208 or Tepidimicrobiaceae_MAG_01__testmultiplegenomes.RAST.CDS.1680)

13. L-Allothreonine acetaldehyde-lyase (rxn04142_c0), EC 4.1.2.48, 4.1.2.49, 4.1.2.5
   L-Allothreonine ⇌ Glycine + Acetaldehyde  (cytosol_0)
   Genes: Tepidimicrobiaceae_MAG_01__testmultiplegenomes.RAST.CDS.1606

14. Acetyl CoA glycine C acetyltransferase (rxn00274_c0), EC 2.3.1.29
   Acetyl-CoA + Glycine → CoA + L-2-Amino-acetoacetate  (cytosol_0)
   Genes: Tepidimicrobiaceae_MAG_01__testmultiplegenomes.RAST.CDS.511

15. Succinyl-CoA:glycine C-succinyl-transferase(decarboxylating) (rxn00599_c0), EC 2.3.1.37
   Glycine + Succinyl-CoA + H+ → CoA + 5-Aminolevulinate + CO2  (cytosol_0)
   Genes: unknown gene